One subsystem of SRR9222445.asm1 (Gibbons-Lab/2021_microbiome_course_data), a genome-scale metabolic model of an organism or community that the file does not name: 152 reactions and 165 genes.
The model file names no subsystems; reactions are grouped by the subsystem or pathway that their identifiers have in BiGG, VMH, KEGG or MetaCyc, so a group may be only a fragment of its pathway.

- 4-aminobenzoyl-glutamate + H2O <-> 4-Aminobenzoate + L-Glutamate in the cytosol. P-aminobenzoyl-glutamate hydrolase, encoded by k141_1084_116.
- 4-Aminobenzoate + 6-hydroxymethyl-dihydropterin pyrophosphate -> Dihydropteroate + Diphosphate in the cytosol. Dihydropteroate synthase (EC 2.5.1.15), encoded by k141_359_113. Rhea 19949, 19950; KEGG R03067; MetaNetX MNXR140085.
- ATP + Dihydropteroate + L-Glutamate -> ADP + 7,8-Dihydrofolate + H+ + Phosphate in the cytosol. Dihydrofolate synthase (EC 6.3.2.12, 6.3.2.17), encoded by k141_224_59. Rhea 23584, 23585; KEGG R02237; MetaNetX MNXR140043.
- 7,8-Dihydrofolate + H+ + NADPH <-> NADP+ + 5,6,7,8-Tetrahydrofolate in the cytosol. Dihydrofolate reductase (EC 1.5.1.3), encoded by k141_1062_127 or k141_1147_191 or k141_359_113 or k141_359_239. Rhea 15009, 15010; KEGG R00939; MetaNetX MNXR97401.
- ATP + L-Cysteine + L-Glutamate -> ADP + Gamma-L-Glutamyl-L-cysteine + H+ + Phosphate in the cytosol. Gamma-glutamylcysteine synthetase (EC 6.3.2.2), encoded by k141_960_90. Rhea 13285, 13286; KEGG R00894; MetaNetX MNXR100074.
- ATP + Gamma-L-Glutamyl-L-cysteine + Glycine -> ADP + Reduced glutathione + H+ + Phosphate in the cytosol. Glutathione synthetase (EC 6.3.2.3), encoded by k141_960_53. Rhea 13557, 13558; KEGG R00497; MetaNetX MNXR100450.
- Formaldehyde + Reduced glutathione <-> Hydroxymethylglutathione in the cytosol. Formaldehyde glutathione ligase (spontaneous) (EC 4.4.1.22), spontaneous (no gene). Rhea 22488, 22489; KEGG R06982; MetaNetX MNXR99239.
- Hydroxymethylglutathione + NAD+ <-> S-Formylglutathione + H+ + NADH in the cytosol. Formaldehyde dehydrogenase (EC 1.1.1.284), encoded by k141_1166_57. Rhea 19985, 19986; KEGG R06983; MetaNetX MNXR99237.
- S-Formylglutathione + H2O -> Formate + Reduced glutathione + H+ in the cytosol. S-Formylglutathione hydralase (EC 3.1.2.12), encoded by k141_1166_56. Rhea 14961, 14962; KEGG R00527; MetaNetX MNXR104357.
- Oxidized glutathione + H+ + NADPH <-> 2 Reduced glutathione + NADP+ in the cytosol. Glutathione oxidoreductase (EC 1.8.1.7), encoded by k141_1147_6 or k141_622_81 or k141_776_302 or k141_830_215 or (k141_622_81 and k141_830_215) or (k141_776_217 and k141_830_215). Rhea 11740, 11741; KEGG R00115; MetaNetX MNXR100098.
- ATP + L-Glutamate + TRNA (Glu) -> AMP + L-Glutamyl-tRNA(Glu) + Diphosphate in the cytosol. Glutamyl-tRNA synthetase (EC 6.1.1.17, 6.1.1.24), encoded by k141_1166_63 or k141_224_92. KEGG R05578; MetaNetX MNXR100295.
- L-Glutamyl-tRNA(Glu) + H+ + NADPH -> L-Glutamate 1-semialdehyde + NADP+ + TRNA (Glu) in the cytosol. Glutamyl-tRNA reductase (EC 1.2.1.70), encoded by k141_1098_70. KEGG R04109; MetaNetX MNXR100294.
- L-Glutamate 1-semialdehyde <-> 5-Amino-4-oxopentanoate in the cytosol. Glutamate-1-semialdehyde aminotransferase (EC 5.4.3.8), encoded by k141_1020_56. Rhea 14265, 14266; KEGG R02272; MetaNetX MNXR99850.
- 2 5-Amino-4-oxopentanoate -> 2 H2O + H+ + Porphobilinogen in the cytosol. Porphobilinogen synthase (EC 4.2.1.24), encoded by k141_776_278. Rhea 24064, 24065; KEGG R00036; MetaNetX MNXR103095.
- H2O + 4 Porphobilinogen -> Hydroxymethylbilane + 4 Ammonium in the cytosol. Hydroxymethylbilane synthase (EC 2.5.1.61, 4.3.1.8), encoded by k141_359_34. Rhea 13185, 13186; KEGG R00084; MetaNetX MNXR100658.
- Hydroxymethylbilane -> H2O + Uroporphyrinogen III in the cytosol. Uroporphyrinogen-III synthase (EC 4.2.1.75), encoded by k141_359_33 or k141_776_300 or k141_805_11. Rhea 18965, 18966; KEGG R03165; MetaNetX MNXR105139.
- 2 S-Adenosyl-L-methionine + Uroporphyrinogen III -> 2 S-Adenosyl-L-homocysteine + Dihydrosirohydrochlorin + H+ in the cytosol. Uroporphyrinogen methyltransferase (EC 2.1.1.107), encoded by k141_359_32 or k141_776_300 or k141_805_11. Rhea 32459, 32460; KEGG R03194; MetaNetX MNXR105137.
- Dihydrosirohydrochlorin + NAD+ -> H+ + NADH + Sirohydrochlorin in the cytosol. Sirohydrochlorin dehydrogenase (NAD) (EC 1.3.1.76), encoded by k141_776_300 or k141_805_11. Rhea 15613, 15614; KEGG R03947; MetaNetX MNXR104373.
- Fe2+ + Sirohydrochlorin -> 3 H+ + Siroheme in the cytosol. Sirohydrochlorin ferrochelatase (EC 4.99.1.4), encoded by k141_776_300 or k141_805_11. Rhea 24360, 24361; KEGG R02864; MetaNetX MNXR104375.
- 4 H+ + Uroporphyrinogen III -> 4 CO2 + Coproporphyrinogen III in the cytosol. Uroporphyrinogen decarboxylase (uroporphyrinogen III) (EC 4.1.1.37), encoded by k141_890_19. Rhea 19865, 19866; KEGG R03197; MetaNetX MNXR105140.
- Coproporphyrinogen III + 2 H+ + O2 -> 2 CO2 + 2 H2O + Protoporphyrinogen IX in the cytosol. Coproporphyrinogen oxidase (O2 required) (EC 1.3.3.3), encoded by k141_224_112 or k141_960_45 or (k141_830_169 and k141_960_45). Rhea 18257, 18258; KEGG R03220; MetaNetX MNXR96880.
- 1.5 O2 + Protoporphyrinogen IX -> 3 H2O + Protoporphyrin in the cytosol. Protoporphyrinogen oxidase (aerobic) (EC 1.3.3.4), encoded by k141_1098_68 or k141_460_60. MetaNetX MNXR103128.
- Fe2+ + Protoporphyrin -> 2 H+ + Protoheme in the cytosol. Ferrochelatase (EC 4.99.1.1), encoded by k141_1020_83 or k141_224_109 or k141_805_68. Rhea 22584, 22585; KEGG R00310; MetaNetX MNXR99471.
- Farnesyl diphosphate + H2O + Protoheme -> Heme O C49H56FeN4O5 + Diphosphate in the cytosol. Heme O synthase (EC 2.5.1.-), encoded by k141_904_10. Rhea 28070, 28071; KEGG R07411; MetaNetX MNXR100596.
- 3 Fumarate + Protoporphyrinogen IX -> Protoporphyrin + 3 Succinate in the cytosol. Protoporphyrinogen oxidase (anaerobic) (EC 1.3.3.4), encoded by k141_460_60. MetaNetX MNXR103130.
- 2 S-Adenosyl-L-methionine + Coproporphyrinogen III -> 2 CO2 + 2 5'-Deoxyadenosine + 2 L-Methionine + Protoporphyrinogen IX in the cytosol. Oxygen Independent coproporphyrinogen-III oxidase (EC 1.3.98.3, 1.3.99.22), encoded by k141_830_169 or k141_960_45. Rhea 15425, 15426; KEGG R06895; MetaNetX MNXR96881.
- 5'-Deoxyadenosine + H2O -> 5'-deoxyribose + Adenine in the cytosol. 5'-deoxyadenosine nuclosidase, encoded by k141_1020_53. Rhea 29859, 29860; MetaNetX MNXR95069.
- L-Glutamate + 2-Oxo-3-hydroxy-4-phosphobutanoate <-> 2-Oxoglutarate + O-Phospho-4-hydroxy-L-threonine in the cytosol. O-Phospho-4-hydroxy-L-threonine:2-oxoglutarate aminotransferase (EC 2.6.1.52), encoded by k141_622_117. Rhea 16573, 16574; KEGG R05085; MetaNetX MNXR102169.
- 2-Oxoglutarate + H+ + Thiamine diphosphate -> CO2 + Succinate semialdehyde-thiamin diphosphate anion in the cytosol. 2-oxoglutarate decarboxylase (EC 4.1.1.71), encoded by k141_224_20. MetaNetX MNXR102244.
- Isochorismate + Succinate semialdehyde-thiamin diphosphate anion -> 2-Succinyl-6-hydroxy-2,4-cyclohexadiene-1-carboxylate + Pyruvate + Thiamine diphosphate in the cytosol. 2-succinyl-6-hydroxy-2,4-cyclohexadiene 1-carboxylate synthase, encoded by k141_224_20. MetaNetX MNXR134497.
- 2-Succinyl-6-hydroxy-2,4-cyclohexadiene-1-carboxylate -> H2O + O-Succinylbenzoate in the cytosol. O-succinylbenzoate-CoA synthase (EC 4.2.1.113), encoded by k141_224_17. Rhea 10196, 10197; KEGG R04031; MetaNetX MNXR108605.
- ATP + CoA + O-Succinylbenzoate -> AMP + Diphosphate + O-Succinylbenzoyl-CoA in the cytosol. O-succinylbenzoate-CoA ligase (EC 6.2.1.26), encoded by k141_1098_24 or k141_224_16. Rhea 17009, 17010; KEGG R04030; MetaNetX MNXR104612.
- H+ + O-Succinylbenzoyl-CoA -> 1,4-dihydroxy-2-napthoyl-CoA + H2O in the cytosol. 1,4-dihydroxy-2-napthoyl-CoA synthase, encoded by k141_224_18. MetaNetX MNXR97412.
- 1,4-dihydroxy-2-napthoyl-CoA + H2O -> CoA + 1,4-Dihydroxy-2-naphthoate + H+ in the cytosol. 1,4-dihydroxy-2-napthoyl-CoA thioesterase, encoded by k141_1166_100 or k141_776_243. MetaNetX MNXR97413.
- 1,4-Dihydroxy-2-naphthoate + All-trans-Octaprenyl diphosphate -> 2-Demethylmenaquinone 8 + CO2 + H+ + Diphosphate in the cytosol. 1,4-dihydroxy-2-naphthoate octaprenyltransferase, encoded by k141_1014_16. MetaNetX MNXR97406.
- 2-Demethylmenaquinone 8 + S-Adenosyl-L-methionine -> S-Adenosyl-L-homocysteine + H+ + Menaquinone 8 in the cytosol. S-adenosylmethione:2-demethylmenaquinone methyltransferase, encoded by k141_460_45. MetaNetX MNXR95823.
- 1,4-Dihydroxy-2-naphthoate + H+ + All-trans-Octaprenyl diphosphate -> 2-Demethylmenaquinol 8 + CO2 + Diphosphate in the cytosol. 1,4-dihydroxy-2-naphthoate octaprenyltransferase (EC 2.5.1.74), encoded by k141_1147_35 or k141_224_55. Rhea 30099, 30100; MetaNetX MNXR97408.
- 2-Demethylmenaquinol 8 + S-Adenosyl-L-methionine -> S-Adenosyl-L-homocysteine + H+ + Menaquinol 8 in the cytosol. S-adenosylmethione:2-demthylmenaquinole methyltransferase (menaquinone 8) (EC 2.1.1.163), encoded by k141_460_45. Rhea 30063, 30064; MetaNetX MNXR95819.
- O-Succinylbenzoyl-CoA -> CoA + 1,4-Dihydroxy-2-naphthoate in the cytosol. Naphthoate synthase (EC 4.1.3.36), encoded by k141_1014_118 or k141_224_18. Rhea 15525, 15526; KEGG R04150; MetaNetX MNXR102012.
- Glyceraldehyde 3-phosphate + H+ + Pyruvate -> CO2 + 1-deoxy-D-xylulose 5-phosphate in the cytosol. 1-deoxy-D-xylulose 5-phosphate synthase (EC 2.2.1.7), encoded by k141_904_19. Rhea 12605, 12606; KEGG R05636; MetaNetX MNXR97831.
- 1-deoxy-D-xylulose 5-phosphate + H+ + NADPH -> 2-C-methyl-D-erythritol 4-phosphate + NADP+ in the cytosol. 1-deoxy-D-xylulose reductoisomerase (EC 1.1.1.267), encoded by k141_359_293. Rhea 13717, 13718; KEGG R05688; MetaNetX MNXR97830.
- 2-C-methyl-D-erythritol 4-phosphate + CTP + H+ -> 4-(cytidine 5'-diphospho)-2-C-methyl-D-erythritol + Diphosphate in the cytosol. 2-C-methyl-D-erythritol 4-phosphate cytidylyltransferase (EC 2.7.7.60), encoded by k141_805_16 or k141_805_17. Rhea 13429, 13430; KEGG R05633; MetaNetX MNXR96807.
- 4-(cytidine 5'-diphospho)-2-C-methyl-D-erythritol + ATP -> 2-phospho-4-(cytidine 5'-diphospho)-2-C-methyl-D-erythritol + ADP + H+ in the cytosol. 4-(cytidine 5'-diphospho)-2-C-methyl-D-erythritol kinase (EC 2.7.1.148), encoded by k141_1098_72. Rhea 18437, 18438; KEGG R05634; MetaNetX MNXR96558.
- 2-phospho-4-(cytidine 5'-diphospho)-2-C-methyl-D-erythritol -> 2-C-methyl-D-erythritol 2,4-cyclodiphosphate + CMP in the cytosol. 2-C-methyl-D-erythritol 2,4-cyclodiphosphate synthase (EC 4.6.1.12), encoded by k141_805_17. Rhea 23864, 23865; KEGG R05637; MetaNetX MNXR101424.
- 2-C-methyl-D-erythritol 2,4-cyclodiphosphate + NADH -> 1-hydroxy-2-methyl-2-(E)-butenyl 4-diphosphate + H2O + NAD+ in the cytosol. 2C-methyl-D-erythritol 2,4 cyclodiphosphate dehydratase, encoded by k141_224_118. MetaNetX MNXR101448.
- 1-hydroxy-2-methyl-2-(E)-butenyl 4-diphosphate + H+ + NADH -> Dimethylallyl diphosphate + H2O + NAD+ in the cytosol. 1-hydroxy-2-methyl-2-(E)-butenyl 4-diphosphate reductase (dmpp) (EC 1.17.1.2), encoded by k141_622_120 or k141_904_82. MetaNetX MNXR97524.
- Dimethylallyl diphosphate + Isopentenyl diphosphate -> Geranyl diphosphate + Diphosphate in the cytosol. Dimethylallyltranstransferase (EC 2.5.1.1), encoded by k141_359_104 or k141_904_18. Rhea 22408, 22409; KEGG R01658; MetaNetX MNXR97512.
- Geranyl diphosphate + Isopentenyl diphosphate -> Farnesyl diphosphate + Diphosphate in the cytosol. Geranyltranstransferase (EC 2.5.1.10), encoded by k141_359_104 or k141_359_294 or k141_904_18. Rhea 19361, 19362; KEGG R02003; MetaNetX MNXR99634.
- Farnesyl diphosphate + 5 Isopentenyl diphosphate -> All-trans-Octaprenyl diphosphate + 5 Diphosphate in the cytosol. Octaprenyl pyrophosphate synthase (EC 2.5.1.90), encoded by k141_359_104. Rhea 27798, 27799; KEGG R09248; MetaNetX MNXR102153.
- 4-Hydroxybenzoate + All-trans-Octaprenyl diphosphate -> 3-Octaprenyl-4-hydroxybenzoate + Diphosphate in the cytosol. Hydroxybenzoate octaprenyltransferase (EC 2.5.1.39), encoded by k141_1014_16. Rhea 27782, 27783; KEGG R05615; MetaNetX MNXR100566.
- 3-Octaprenyl-4-hydroxybenzoate + H+ -> 2-Octaprenylphenol + CO2 in the cytosol. Octaprenyl-hydroxybenzoate decarboxylase (EC 4.1.1.98), encoded by k141_224_55 or k141_460_53 or (k141_224_55 and k141_460_53). Rhea 27778, 27779; KEGG R04986; MetaNetX MNXR102201.
- 2-Octaprenylphenol + 0.5 O2 -> 2-Octaprenyl-6-hydroxyphenol in the cytosol. 2-Octaprenylphenol hydroxylase, encoded by k141_460_47. MetaNetX MNXR102203.
- 2-Octaprenylphenol + H+ + NADPH + O2 -> 2-Octaprenyl-6-hydroxyphenol + H2O + NADP+ in the cytosol. 2-Octaprenylphenol hydroxylase (NADPH), encoded by k141_1062_63.
- Farnesyl diphosphate + 8 Isopentenyl diphosphate + H+ -> 8 Diphosphate + Undecaprenyl diphosphate in the cytosol. Undecaprenyl diphosphate synthase (EC 2.5.1.31), encoded by k141_359_294 or (k141_359_104 and k141_359_294). MetaNetX MNXR105043.
- Isopentenyl diphosphate <-> Dimethylallyl diphosphate in the cytosol. Isopentenyl-diphosphate D-isomerase (EC 5.3.3.2), encoded by k141_1014_1. Rhea 23284, 23285; KEGG R01123; MetaNetX MNXR100796.
- 1-hydroxy-2-methyl-2-(E)-butenyl 4-diphosphate + H+ + NADH -> H2O + Isopentenyl diphosphate + NAD+ in the cytosol. 1-hydroxy-2-methyl-2-(E)-butenyl 4-diphosphate reductase (ipdp) (EC 1.17.1.2), encoded by k141_622_120 or k141_904_82. MetaNetX MNXR100874.
- 1-deoxy-D-xylulose 5-phosphate + NAD+ + O-Phospho-4-hydroxy-L-threonine -> CO2 + 2 H2O + H+ + NADH + Pyridoxine 5'-phosphate + Phosphate in the cytosol. Pyridoxine 5'-phosphate synthase, encoded by k141_359_243 or (k141_224_160 and k141_359_243). MetaNetX MNXR102439.
- O2 + Pyridoxine 5'-phosphate -> Hydrogen peroxide + Pyridoxal 5'-phosphate in the cytosol. Pyridoxine 5'-phosphate oxidase (EC 1.4.3.5), encoded by k141_776_210. Rhea 15149, 15150; KEGG R00278; MetaNetX MNXR102438.
- D-Alanine + Pyridoxal 5'-phosphate -> Pyridoxamine 5'-phosphate + Pyruvate in the cytosol. D-alanine transaminase, encoded by k141_224_140. Rhea 28562, 28563; KEGG R01147; MetaNetX MNXR95697.
- H2O + O2 + Pyridoxamine 5'-phosphate -> Hydrogen peroxide + Ammonium + Pyridoxal 5'-phosphate in the cytosol. Pyridoxamine 5'-phosphate oxidase (EC 1.4.3.5), encoded by k141_776_210. Rhea 15817, 15818; KEGG R00277; MetaNetX MNXR103355.
- L-Alanine + Pyridoxal 5'-phosphate -> Pyridoxamine 5'-phosphate + Pyruvate in the cytosol. Alanine transaminase, encoded by k141_224_140. Rhea 30023, 30024; MetaNetX MNXR95699.
- H2O + Pyridoxal 5'-phosphate -> Phosphate + Pyridoxal in the cytosol. Pyridoxal 5-phosphate phosphatase (EC 3.1.3.74), encoded by k141_359_49 or k141_622_8. Rhea 20533, 20534; KEGG R00173; MetaNetX MNXR103368.
- ATP + Pyridoxal -> ADP + H+ + Pyridoxal 5'-phosphate in the cytosol. Pyridoxal kinase (EC 2.7.1.35), encoded by k141_776_208 or k141_904_24. Rhea 10224, 10225; KEGG R00174; MetaNetX MNXR103361.
- H2O + Pyridoxine 5'-phosphate -> Phosphate + Pyridoxine in the cytosol. Pyridoxine 5-phosphate phosphatase (EC 3.1.3.74), encoded by k141_622_8. Rhea 25112, 25113; KEGG R01911; MetaNetX MNXR102440.
- ATP + Pyridoxine -> ADP + H+ + Pyridoxine 5'-phosphate in the cytosol. Pyridoxine kinase (EC 2.7.1.35), encoded by k141_776_208 or k141_904_24. Rhea 25108, 25109; KEGG R01909; MetaNetX MNXR103362.
- ATP + L-Cysteine + 1-deoxy-D-xylulose 5-phosphate + L-Tyrosine -> 4-Hydroxy-benzyl alcohol + 4-Methyl-5-(2-phosphoethyl)-thiazole + L-Alanine + AMP + CO2 + H2O + H+ + Diphosphate in the cytosol. Thiazole phosphate synthesis, encoded by k141_224_133 or k141_776_237 or k141_890_12 or k141_890_14 or k141_904_28 or (k141_224_133 and k141_890_14) or (k141_622_45 and k141_904_16) or (k141_776_237 and k141_890_14) or (k141_224_133 and k141_890_12 and k141_904_16) or (k141_224_133 and k141_890_11 and k141_890_12 and k141_890_14 and k141_904_16) or (k141_890_11 and k141_890_12 and k141_890_14 and k141_904_14 and k141_904_16) or (k141_224_133 and k141_890_11 and k141_890_12 and k141_890_13 and k141_890_14 and k141_904_16). MetaNetX MNXR104858.
- 2-Methyl-4-amino-5-hydroxymethylpyrimidine diphosphate + 4-Methyl-5-(2-phosphoethyl)-thiazole + H+ -> Diphosphate + Thiamin monophosphate in the cytosol. Thiamine-phosphate diphosphorylase (EC 2.5.1.3), encoded by k141_776_415 or k141_890_15. Rhea 22328, 22329; KEGG R03223; MetaNetX MNXR104908.
- ATP + Thiamin monophosphate -> ADP + Thiamine diphosphate in the cytosol. Thiamine-phosphate kinase (EC 2.7.4.16), encoded by k141_904_16 or k141_904_28. Rhea 15913, 15914; KEGG R00617; MetaNetX MNXR104907.
- H2O + Thiamine diphosphate -> H+ + Phosphate + Thiamin monophosphate in the cytosol. Thiamin pyrophosphatase (EC 3.6.1.-, 3.6.1.15), encoded by k141_1098_177 or k141_960_46. Rhea 27998, 27999; KEGG R00615; MetaNetX MNXR104756.
- L-Alanine + H+ + Pimeloyl-CoA <-> 8-Amino-7-oxononanoate + CO2 + CoA in the cytosol. 8-amino-7-oxononanoate synthase (EC 2.3.1.47), encoded by k141_1147_76 or k141_622_12. Rhea 20712, 20713; KEGG R03210; MetaNetX MNXR95854.
- 8-Amino-7-oxononanoate + S-Adenosyl-L-methionine <-> S-Adenosyl-4-methylthio-2-oxobutanoate + 7,8-Diaminononanoate in the cytosol. Adenosylmethionine-8-amino-7-oxononanoate transaminase (EC 2.6.1.62), encoded by k141_622_10. Rhea 16861, 16862; KEGG R03231; MetaNetX MNXR95806.
- ATP + CO2 + 7,8-Diaminononanoate -> ADP + Dethiobiotin + 3 H+ + Phosphate in the cytosol. Dethiobiotin synthase (EC 6.3.3.3), encoded by k141_622_14 or k141_776_120. Rhea 15805, 15806; KEGG R03182; MetaNetX MNXR97180.
- L-Cysteine + Dethiobiotin <-> L-Alanine + Biotin + 2 H+ in the cytosol. Biotin synthase (ala-L producing), encoded by k141_622_11. MetaNetX MNXR96341.
- Dethiobiotin + 2 Sulfur <-> Biotin + Hydrogen sulfide in the cytosol. Biotin synthase (EC 2.8.1.6), encoded by k141_622_11. MetaNetX MNXR138148.
- S-Adenosyl-L-methionine + Dethiobiotin + Sulfur -> Biotin + 5'-Deoxyadenosine + H+ + L-Methionine in the cytosol. Biotin synthase (EC 2.8.1.6), encoded by k141_622_11. MetaNetX MNXR138149.
- 2 S-Adenosyl-L-methionine + Dethiobiotin + Sulfur -> Biotin + 2 5'-Deoxyadenosine + 2 L-Methionine in the cytosol. DTBTST, encoded by k141_622_11.
- 2-Oxoglutarate + H+ + Isochorismate -> 2-succinyl-5-enolpyruvyl-6-hydroxy-3-cyclohexene-1-carboxylate + CO2 in the cytosol. 2-succinyl-5-enolpyruvyl-6-hydroxy-3-cyclohexene-1-carboxylate synthase (EC 2.2.1.9), encoded by k141_224_20. Rhea 25593, 25594; KEGG R08165; MetaNetX MNXR104329.
- 2-succinyl-5-enolpyruvyl-6-hydroxy-3-cyclohexene-1-carboxylate -> 2-Succinyl-6-hydroxy-2,4-cyclohexadiene-1-carboxylate + Pyruvate in the cytosol. 2-succinyl-6-hydroxy-2,4-cyclohexadiene 1-carboxylate synthase (EC 4.2.99.20), encoded by k141_1166_69 or k141_224_19 or k141_224_20. Rhea 25597, 25598; KEGG R08166; MetaNetX MNXR111742.
- H2O + O-Phospho-4-hydroxy-L-threonine -> 4-Hydroxy-L-threonine + Phosphate in the cytosol. 4-Hydroxy-L-threonine synthase (EC 4.2.3.1), encoded by k141_1084_162. Rhea 30659, 30660; KEGG R05086; MetaNetX MNXR95024.
- 4-Hydroxy-L-threonine + ATP -> ADP + H+ + O-Phospho-4-hydroxy-L-threonine in the cytosol. 4-Hydroxy-L-threonine kinase (EC 2.7.1), encoded by k141_1084_161. Rhea 28787, 28788; MetaNetX MNXR95023.
- Chorismate + L-Glutamine -> 4-amino-4-deoxychorismate + L-Glutamate in the cytosol. 4-amino-4-deoxychorismate synthase (EC 2.6.1.85), encoded by k141_1139_28 or k141_776_427 or (k141_1139_28 and k141_776_427). Rhea 11672, 11673; KEGG R01716; MetaNetX MNXR95440.
- 4-amino-4-deoxychorismate -> 4-Aminobenzoate + H+ + Pyruvate in the cytosol. 4-aminobenzoate synthase (EC 4.1.3.38), encoded by k141_1014_15 or k141_1098_202 or k141_1098_203 or k141_1139_28 or k141_776_427. Rhea 16201, 16202; KEGG R05553; MetaNetX MNXR95436.
- 5-amino-1-(5-phospho-D-ribosyl)imidazole + H2O + NAD+ -> 4-Amino-2-methyl-5-phosphomethylpyrimidine + 2 Formate + 3 H+ + NADH in the cytosol. 4-amino-2-methyl-5-phosphomethylpyrimidine synthetase, encoded by k141_890_16. MetaNetX MNXR142626.
- 4-Amino-2-methyl-5-phosphomethylpyrimidine + ATP -> 2-Methyl-4-amino-5-hydroxymethylpyrimidine diphosphate + ADP in the cytosol. Phosphomethylpyrimidine kinase (EC 2.7.4.7), encoded by k141_776_415. MetaNetX MNXR143305.
- 2-Methyl-4-amino-5-hydroxymethylpyrimidine diphosphate + H2O -> 4-Amino-2-methyl-5-phosphomethylpyrimidine + H+ + Phosphate in the cytosol. 2-Methyl-4-amino-5-hydroxymethylpyrimidine diphosphatase, encoded by k141_1098_177 or k141_359_49. MetaNetX MNXR142616.
- L-Aspartate + H+ -> Beta-Alanine + CO2 in the cytosol. Aspartate 1-decarboxylase (EC 4.1.1.11, 4.1.1.15), encoded by k141_1020_67 or k141_776_231. Rhea 19497, 19498; KEGG R00489; MetaNetX MNXR96077.
- Beta-Alanine + ATP + (R)-Pantoate -> AMP + H+ + (R)-Pantothenate + Diphosphate in the cytosol. Pantothenate synthase (EC 6.3.2.1), encoded by k141_1020_66. Rhea 10912, 10913; KEGG R02473; MetaNetX MNXR102345.
- ATP + (R)-Pantothenate -> D-4'-Phosphopantothenate + ADP + H+ in the cytosol. Pantothenate kinase (EC 2.7.1.33), encoded by k141_364_3. Rhea 16373, 16374; KEGG R03018; MetaNetX MNXR103050.
- D-4'-Phosphopantothenate + CTP + L-Cysteine -> N-((R)-4-Phosphopantothenoyl)-L-cysteine + CMP + H+ + Diphosphate in the cytosol. Phosphopantothenate-cysteine ligase (EC 6.3.2.5), encoded by k141_1147_99. Rhea 19397, 19398; KEGG R04231; MetaNetX MNXR103119.
- N-((R)-4-Phosphopantothenoyl)-L-cysteine + H+ -> CO2 + Pantetheine 4'-phosphate in the cytosol. Phosphopantothenoylcysteine decarboxylase (EC 4.1.1.36), encoded by k141_1147_99. Rhea 16793, 16794; KEGG R03269; MetaNetX MNXR103098.
- ATP + H+ + Pantetheine 4'-phosphate -> Dephospho-CoA + Diphosphate in the cytosol. Pantetheine-phosphate adenylyltransferase (EC 2.7.7.3), encoded by k141_1147_89. Rhea 19801, 19802; KEGG R03035; MetaNetX MNXR95892.
- ATP + Dephospho-CoA -> ADP + CoA + H+ in the cytosol. Dephospho-CoA kinase (EC 2.7.1.24), encoded by k141_1062_91. Rhea 18245, 18246; KEGG R00130; MetaNetX MNXR97762.
- ATP + CoA + Pimelate -> AMP + Pimeloyl-CoA + Diphosphate in the cytosol. 6-carboxyhexanoate-CoA ligase (EC 6.2.1.14), no gene assigned. Rhea 14781, 14782; KEGG R03209; MetaNetX MNXR96667.
- Chorismate -> 4-Hydroxybenzoate + Pyruvate in the cytosol. Chorismate pyruvate lyase (EC 4.1.3.40), encoded by k141_1014_15 or k141_1098_203. Rhea 16505, 16506; KEGG R01302; MetaNetX MNXR96711.
- D-Ribulose 5-phosphate -> 3,4-dihydroxy-2-butanone 4-phosphate + Formate in the cytosol. 3,4-Dihydroxy-2-butanone-4-phosphate synthase (EC 4.1.99.12), encoded by k141_359_225 or k141_776_146. KEGG R07281; MetaNetX MNXR97178.
- 4-(1-D-Ribitylamino)-5-aminouracil + 3,4-dihydroxy-2-butanone 4-phosphate -> 6,7-Dimethyl-8-(1-D-ribityl)lumazine + 2 H2O + Phosphate in the cytosol. Riboflavin synthase (EC 2.5.1.78, 2.5.1.9), encoded by k141_776_227 or k141_904_30 or (k141_776_227 and k141_904_30). KEGG R04457; MetaNetX MNXR97501.
- 2 6,7-Dimethyl-8-(1-D-ribityl)lumazine -> 4-(1-D-Ribitylamino)-5-aminouracil + Riboflavin C17H20N4O6 in the cytosol. Riboflavin synthase (EC 2.5.1.9), encoded by k141_776_227 or k141_904_30 or (k141_776_227 and k141_904_30). Rhea 20772, 20773; KEGG R00066; MetaNetX MNXR103430.
- H+ + NADPH + Riboflavin C17H20N4O6 -> NADP+ + Reduced riboflavin in the cytosol. Flavin reductase (EC 1.5.1.30, 1.5.1.41), encoded by k141_460_54 or (k141_805_8 and k141_805_9). Rhea 19377, 19378; KEGG R05707; MetaNetX MNXR99601.
- H+ + NADH + Riboflavin C17H20N4O6 -> NAD+ + Reduced riboflavin in the cytosol. Flavin reductase (NAD) (EC 1.5.1.36, 1.5.1.41), encoded by k141_460_54. Rhea 31455, 31456; KEGG R09750; MetaNetX MNXR99602.
- ATP + Riboflavin C17H20N4O6 -> ADP + FMN C17H19N4O9P + H+ in the cytosol. Riboflavin kinase (EC 2.7.1.26), encoded by k141_904_86. Rhea 14357, 14358; KEGG R00549; MetaNetX MNXR103429.
- ATP + FMN C17H19N4O9P + H+ -> FAD + Diphosphate in the cytosol. FMN adenylyltransferase (EC 2.7.7.2), encoded by k141_904_86. Rhea 17237, 17238; KEGG R00161; MetaNetX MNXR95501.
- FMN C17H19N4O9P + H+ + NADH -> Reduced FMN + NAD+ in the cytosol. FMN reductase (EC 1.5.1.-, 1.5.1.36, 1.5.1.39, 1.5.1.41, 1.5.1.42), encoded by k141_460_54. Rhea 21620, 21621; KEGG R05705; MetaNetX MNXR99607.
- FMN C17H19N4O9P + H+ + NADPH -> Reduced FMN + NADP+ in the cytosol. FMN reductase (EC 1.5.1.-, 1.5.1.38, 1.5.1.39), encoded by k141_1062_55 or k141_460_54 or (k141_805_8 and k141_805_9). Rhea 21624, 21625; KEGG R05706; MetaNetX MNXR99597.
- ATP + 1-deoxy-D-xylulose -> ADP + 1-deoxy-D-xylulose 5-phosphate + H+ in the cytosol. 1-Deoxy-D-xylulose kinase (EC 2.7.1), encoded by k141_776_103. Rhea 27990, 27991; MetaNetX MNXR97832.
- D-Erythrose 4-phosphate + H2O + NAD+ <-> 4-Phospho-D-erythronate + 2 H+ + NADH in the cytosol. Erythrose 4-phosphate dehydrogenase (EC 1.2.1.72), encoded by k141_1020_22 or k141_776_329. Rhea 12056, 12057; KEGG R01825; MetaNetX MNXR97842.
- 4-Phospho-D-erythronate + NAD+ <-> H+ + NADH + 2-Oxo-3-hydroxy-4-phosphobutanoate in the cytosol. Erythronate 4-phosphate (4per) dehydrogenase (EC 1.1.1.290), encoded by k141_1062_73 or k141_224_64. Rhea 18829, 18830; KEGG R04210; MetaNetX MNXR102495.
- FAD + H+ + NADH -> FADH2 + NAD+ in the cytosol. FAD reductase (EC 1.5.1.36, 1.5.1.37, 1.5.1.45), encoded by k141_460_54. Rhea 30147, 30148; KEGG R09748; MetaNetX MNXR99215.
- FAD + H+ + NADPH -> FADH2 + NADP+ in the cytosol. FAD reductase (EC 1.5.1.30, 1.5.1.45), encoded by k141_805_8 and k141_805_9. Rhea 30151, 30152; KEGG R09520; MetaNetX MNXR99216.
- FADH2 + 2 Iron (Fe3+) -> FAD + 2 Fe2+ + 2 H+ in the cytosol. Fe(III) reduction, encoded by k141_460_54. Rhea 30155, 30156; MetaNetX MNXR99524.
- ATP + GDP -> AMP + H+ + Guanosine 3',5'-bis(diphosphate) in the cytosol. GDP diphosphokinase (EC 2.7.6.5), encoded by k141_1020_50 or k141_830_188. Rhea 28098, 28099; MetaNetX MNXR100088.
- H2O + Guanosine 3',5'-bis(diphosphate) -> GDP + Diphosphate in the cytosol. Guanosine-3',5'-bis(diphosphate) 3'-diphosphatase (EC 3.1.7.2), encoded by k141_1020_49 or k141_830_188. Rhea 14253, 14254; KEGG R00336; MetaNetX MNXR103109.
- Reduced glutathione + H2O -> Cys Gly + L-Glutamate in the periplasm. Glutathione hydralase (periplasmic) (EC 3.4.19.13), encoded by k141_904_40. Rhea 28807, 28808; KEGG R00494; MetaNetX MNXR100136.
- GTP + H2O -> 2-Amino-4-hydroxy-6-(erythro-1,2,3-trihydroxypropyl)dihydropteridine triphosphate + Formate + H+ in the cytosol. GTP cyclohydrolase I (EC 3.5.4.16), encoded by k141_622_48. Rhea 17473, 17474; KEGG R00424; MetaNetX MNXR100453.
- 2-Amino-4-hydroxy-6-(erythro-1,2,3-trihydroxypropyl)dihydropteridine triphosphate + H2O -> Dihydroneopterin monophosphate + H+ + Diphosphate in the cytosol. Dihydroneopterin triphosphate pyrophosphatase (EC 3.6.1.67), encoded by k141_1062_94 or k141_1098_44 or k141_359_255 or k141_359_47 or k141_805_76. Rhea 25302, 25303; KEGG R04638; MetaNetX MNXR97680.
- Dihydroneopterin monophosphate + H2O -> Dihydroneopterin + Phosphate in the cytosol. Dihydroneopterin monophosphate dephosphorylase (EC 3.6.1.-), encoded by k141_220_7 or k141_359_255 or k141_359_47 or k141_805_76. Rhea 25306, 25307; KEGG R04621; MetaNetX MNXR126238.
- Dihydroneopterin <-> 6-hydroxymethyl dihydropterin + Glycolaldehyde in the cytosol. Dihydroneopterin aldolase reversible (EC 4.1.2.25), encoded by k141_1069_3 or k141_359_218. Rhea 10540, 10541; KEGG R03504; MetaNetX MNXR125603.
- 6-hydroxymethyl dihydropterin + ATP -> 6-hydroxymethyl-dihydropterin pyrophosphate + AMP + H+ in the cytosol. 6-hydroxymethyl-dihydropterin pyrophosphokinase (EC 2.7.6.3), encoded by k141_1020_63 or k141_359_113. Rhea 11412, 11413; KEGG R03503; MetaNetX MNXR100694.
- GTP + 3 H2O -> 2,5-Diamino-6-(ribosylamino)-4-(3H)-pyrimidinone 5'-phosphate + Formate + 2 H+ + Diphosphate in the cytosol. GTP cyclohydrolase II (25drapp) (EC 3.5.4.25), encoded by k141_359_225 or k141_776_146. Rhea 23704, 23705; KEGG R00425; MetaNetX MNXR100455.
- 2,5-Diamino-6-(ribosylamino)-4-(3H)-pyrimidinone 5'-phosphate + H2O + H+ -> 5-Amino-6-(5'-phosphoribosylamino)uracil + Ammonium in the cytosol. Diaminohydroxyphosphoribosylaminopryrimidine deaminase (25drapp) (EC 3.5.4.26), encoded by k141_904_31. Rhea 21868, 21869; KEGG R03459; MetaNetX MNXR97435.
- 5-Amino-6-(5'-phosphoribosylamino)uracil + H+ + NADPH -> 5-Amino-6-(5'-phosphoribitylamino)uracil + NADP+ in the cytosol. 5-amino-6-(5-phosphoribosylamino)uracil reductase (EC 1.1.1.193), encoded by k141_904_31. Rhea 17845, 17846; KEGG R03458; MetaNetX MNXR95898.
- 5-Amino-6-(5'-phosphoribitylamino)uracil + H2O -> 4-(1-D-Ribitylamino)-5-aminouracil + Phosphate in the cytosol. Pyrimidine phosphatase (EC 3.1.3.-, 3.1.3.104), encoded by k141_1014_6 or k141_359_41 or k141_622_8 or k141_904_30. Rhea 25197, 25198; KEGG R07280; MetaNetX MNXR96145.
- ATP + GTP -> AMP + Guanosine 3'-diphosphate 5'-triphosphate + H+ in the cytosol. GTP diphosphokinase (EC 2.7.6.5), encoded by k141_1020_50 or k141_830_188. Rhea 22088, 22089; KEGG R00429; MetaNetX MNXR100457.
- Guanosine 3'-diphosphate 5'-triphosphate + H2O -> GTP + Diphosphate in the cytosol. Guanosine 3'-diphosphate 5'-triphosphate 3'-diphosphatase (EC 3.1.7.2), encoded by k141_1020_49 or k141_830_188. Rhea 33055, 33056; MetaNetX MNXR100094.
- Guanosine 3'-diphosphate 5'-triphosphate + H2O -> H+ + Phosphate + Guanosine 3',5'-bis(diphosphate) in the cytosol. Guanosine-5'-triphosphate,3'-diphosphate diphosphatase (EC 3.6.1.11, 3.6.1.40), encoded by k141_359_14 or k141_776_402. Rhea 13073, 13074; KEGG R03409; MetaNetX MNXR100099.
- 4-Methyl-5-(2-hydroxyethyl)-thiazole + ATP -> 4-Methyl-5-(2-phosphoethyl)-thiazole + ADP + H+ in the cytosol. Hydroxyethylthiazole kinase (EC 2.7.1.50), encoded by k141_776_275 or k141_890_11 or k141_904_14. Rhea 24212, 24213; KEGG R04448; MetaNetX MNXR100611.
- 4-Amino-5-hydroxymethyl-2-methylpyrimidine + ATP -> 4-Amino-2-methyl-5-phosphomethylpyrimidine + ADP + H+ in the cytosol. Hydroxymethylpyrimidine kinase (ATP) (EC 2.7.1.49), encoded by k141_224_99 or k141_776_208 or k141_776_415. MetaNetX MNXR143164.
- Chorismate <-> Isochorismate in the cytosol. Isochorismate synthase (EC 5.4.4.2), encoded by k141_224_21. Rhea 18985, 18986; KEGG R01717; MetaNetX MNXR100784.
- H2O + Isochorismate -> 2,3-Dihydro-2,3-dihydroxybenzoate + Pyruvate in the cytosol. Isochorismatase (EC 3.3.2.1), encoded by k141_1166_12. Rhea 11112, 11113; KEGG R03037; MetaNetX MNXR100785.
- 2,3-Dihydro-2,3-dihydroxybenzoate + NAD+ <-> 2,3-Dihydroxybenzoate + H+ + NADH in the cytosol. 2,3-dihydro-2,3-dihydroxybenzoate dehydrogenase (EC 1.3.1.28), encoded by k141_1098_206 or k141_830_38. Rhea 23824, 23825; KEGG R01505; MetaNetX MNXR97368.
- 2,3-Dihydroxybenzoate + ATP + H+ -> (2,3-Dihydroxybenzoyl)adenylate + Diphosphate in the cytosol. 2,3-dihydroxybenzoate adenylate synthase (EC 2.7.7.58), no gene assigned. Rhea 20229, 20230; KEGG R01504; MetaNetX MNXR97369.
- 3 (2,3-Dihydroxybenzoyl)adenylate + 3 L-seryl-AMP -> 6 AMP + Enterochelin + 10 H+ in the cytosol. Enterochelin synthase, no gene assigned. Rhea 28566, 28567; MetaNetX MNXR97933.
- ATP + Lipoate + H+ -> Lipoyl-AMP + Diphosphate in the cytosol. Lipoate-ATP adenylate transferase (EC 2.7.7.63, 6.3.1.20), encoded by k141_1098_93. Rhea 12913, 12914; KEGG R07770; MetaNetX MNXR101081.
- Lipoyl-AMP -> AMP + Lipoate (protein bound) in the cytosol. Lipoyl-adenylate protein ligase, encoded by k141_1098_93. MetaNetX MNXR101080.
- 3-Methyl-2-oxobutanoate + H2O + 5,10-Methylenetetrahydrofolate -> 2-Dehydropantoate + 5,6,7,8-Tetrahydrofolate in the cytosol. 3-methyl-2-oxobutanoate hydroxymethyltransferase (EC 2.1.2.11), encoded by k141_1020_65. Rhea 11824, 11825; KEGG R01226; MetaNetX MNXR101702.
- 2-Dehydropantoate + H+ + NADPH -> NADP+ + (R)-Pantoate in the cytosol. 2-dehydropantoate 2-reductase (EC 1.1.1.169), encoded by k141_359_11 or k141_904_13. Rhea 16233, 16234; KEGG R02472; MetaNetX MNXR97779.
- H2O + NAD+ -> AMP + 2 H+ + NMN in the cytosol. NAD diphosphatase (EC 3.6.1.22, 3.6.1.9), encoded by k141_224_97 or k141_890_18. Rhea 11800, 11801; KEGG R00103; MetaNetX MNXR101861.
- ATP + H+ + NMN -> NAD+ + Diphosphate in the cytosol. Nicotinamide-nucleotide adenylyltransferase (EC 2.7.7.1, 2.7.7.18), encoded by k141_10_3 or k141_1166_37. Rhea 21360, 21361; KEGG R00137; MetaNetX MNXR95841.
- H2O + NMN -> Ammonium + Nicotinate D-ribonucleotide in the cytosol. Nicotinamide-nucleotide amidase (EC 3.5.1.42), encoded by k141_960_86. Rhea 12400, 12401; KEGG R02322; MetaNetX MNXR101969.
- ATP + NAD+ -> ADP + H+ + NADP+ in the cytosol. NAD kinase (EC 2.7.1.23), encoded by k141_224_175. Rhea 18629, 18630; KEGG R00104; MetaNetX MNXR101882.
- H2O + NAD+ -> ADPribose + H+ + Nicotinamide in the cytosol. NAD nucleosidase (EC 3.2.2.5, 3.2.2.6, 3.5.1.-), no gene assigned. Rhea 16301, 16302; KEGG R00102; MetaNetX MNXR101888.
- H2O + Nicotinamide -> Nicotinate + Ammonium in the cytosol. Nicotinamidase (EC 3.5.1.19), encoded by k141_776_324. Rhea 14545, 14546; KEGG R01268; MetaNetX MNXR101977.
- ATP + H2O + Nicotinate + 5-Phospho-alpha-D-ribose 1-diphosphate -> ADP + Nicotinate D-ribonucleotide + Phosphate + Diphosphate in the cytosol. Nicotinic acid mononucleotide pyrophosphorylase (EC 6.3.4.21), encoded by k141_1098_347. Rhea 36163, 36164; KEGG R01724; MetaNetX MNXR101909.
- ATP + Deamino-NAD+ + Ammonium -> AMP + H+ + NAD+ + Diphosphate in the cytosol. NAD synthase (nh3) (EC 6.3.1.5, 6.3.5.1), encoded by k141_1147_145 or k141_224_144. Rhea 21188, 21189; KEGG R00189; MetaNetX MNXR101897.
- H2O + NMN -> Phosphate + N Ribosylnicotinamide in the extracellular space. Nmn hydrolysis (EC 3.1.3.-, 3.1.3.5), encoded by k141_805_7. Rhea 30815, 30816; KEGG R02323; MetaNetX MNXR101970.
- ATP + Pyridoxamine -> ADP + H+ + Pyridoxamine 5'-phosphate in the cytosol. Pyridoxamine kinase (EC 2.7.1.35), encoded by k141_776_208 or k141_904_24. Rhea 25104, 25105; KEGG R02493; MetaNetX MNXR103357.
- ATP + N Ribosylnicotinamide -> ADP + H+ + NMN in the cytosol. Ribosylnicotinamide kinase (EC 2.7.1.22), encoded by k141_10_3. Rhea 14017, 14018; KEGG R02324; MetaNetX MNXR104069.
- ATP + H+ + L-Serine <-> Diphosphate + L-seryl-AMP in the cytosol. (L-seryl)adenylate synthase, no gene assigned. Rhea 28570, 28571; MetaNetX MNXR104332.
- H+ + L-Threonine O-3-phosphate -> D-1-Aminopropan-2-ol O-phosphate + CO2 in the cytosol. L threonine phosphate decarboxylase (EC 4.1.1.81), encoded by k141_622_70. Rhea 11492, 11493; KEGG R06530; MetaNetX MNXR104843.
- ATP + Thiamin -> ADP + H+ + Thiamin monophosphate in the cytosol. Thiamine kinase (EC 2.7.1.89), encoded by k141_1098_195. MetaNetX MNXR138875.
- S-Adenosyl-L-methionine + NADPH + L-Tyrosine -> P-Cresol + 5'-Deoxyadenosine + Dehydroglycine + H+ + L-Methionine + NADP+ in the cytosol. Tyrosine lyase (EC 4.1.99.19), encoded by k141_890_12. Rhea 26361, 26362; MetaNetX MNXR104993.
- Dihydroxyacetone phosphate + Iminoaspartate -> 2 H2O + Phosphate + Quinolinate in the cytosol. Quinolinate synthase (EC 2.5.1.72), no gene assigned. Rhea 25888, 25889; KEGG R04292; MetaNetX MNXR103400.
- 2 H+ + 5-Phospho-alpha-D-ribose 1-diphosphate + Quinolinate -> CO2 + Nicotinate D-ribonucleotide + Diphosphate in the cytosol. Nicotinate-nucleotide diphosphorylase (carboxylating) (EC 2.4.2.19), no gene assigned. Rhea 12733, 12734; KEGG R03348; MetaNetX MNXR101980.

Genes: k141_1098_177, k141_359_49, k141_1084_116, k141_1084_161, k141_1084_162, k141_1020_53, k141_1014_15, k141_1098_202, k141_1098_203, k141_1139_28, k141_776_427, k141_224_140, k141_622_10, k141_460_45, k141_890_16, k141_1147_76, k141_622_12, k141_904_31, k141_1020_67, k141_776_231, k141_622_11, k141_1098_72, k141_224_112, k141_960_45, k141_830_169, k141_359_225, k141_776_146, k141_622_14, k141_776_120, k141_1098_206, k141_830_38, k141_1062_127, k141_1147_191, k141_359_113, k141_359_239, k141_224_59, k141_1014_16, k141_1147_35, k141_224_55, k141_224_18, k141_1166_100, k141_776_243, k141_1069_3, k141_359_218, k141_359_104, k141_904_18, k141_622_120, k141_904_82, k141_220_7, k141_359_255, k141_359_47, k141_805_76, k141_1062_94, k141_1098_44, k141_1062_91, k141_359_11, k141_904_13, k141_359_293, k141_904_19, k141_776_103, k141_1020_22, k141_776_329, k141_460_54, k141_805_8, k141_805_9, k141_1166_57, k141_1020_83, k141_224_109, k141_805_68, k141_904_86, k141_1062_55, k141_1020_56, k141_1020_50, k141_830_188, k141_1020_49, k141_960_90, k141_1098_70, k141_1166_63, k141_224_92, k141_359_294, k141_1147_6, k141_622_81, k141_776_302, k141_830_215, k141_776_217, k141_904_40, k141_960_53, k141_622_48, k141_359_14, k141_776_402, k141_904_10, k141_776_275, k141_890_11, k141_904_14, k141_359_34, k141_224_99, k141_776_208, k141_776_415, k141_1020_63, k141_224_21, k141_1166_12, k141_1014_1, k141_1098_93, k141_224_118, k141_805_17, k141_805_16, k141_1020_65, k141_224_97, k141_890_18, k141_224_175, k141_1147_145, k141_224_144, k141_1098_347, k141_10_3, k141_1166_37, k141_960_86, k141_805_7, k141_776_324, k141_1014_118, k141_622_117, k141_460_53, k141_460_47, k141_1062_63, k141_224_20, k141_1020_66, k141_776_210, k141_359_243, k141_224_160, k141_622_8, k141_1062_73, k141_224_64, k141_1014_6, k141_359_41, k141_904_30, k141_364_3, k141_776_278, k141_1147_99, k141_1098_68, k141_460_60, k141_1147_89, k141_904_24, k141_776_227, k141_1166_56, k141_1166_69, k141_224_19, k141_776_300, k141_805_11, k141_1098_24, k141_224_16, k141_224_17, k141_960_46, k141_622_70, k141_224_133, k141_776_237, k141_890_12, k141_890_14, k141_904_28, k141_622_45, k141_904_16, k141_890_13, k141_1098_195, k141_890_15, k141_359_32, k141_359_33, k141_890_19

Subsystem: Cofactor and Prosthetic Group Biosynthesis